Lipopolysaccharide biosynthesis - Alteromonas sp. Mac1
KEGG pathway ale00540
Organism: Alteromonas sp. Mac1 (Prokaryotes > Bacteria > other Gammaproteobacteria > Alteromonas)
Projected from a reference pathway through KEGG orthologs, so not all of it need apply to this organism.
Class: Metabolism > Glycan biosynthesis and metabolism

[KDO2-lipid A biosynthesis, Raetz pathway, LpxL-LpxM type (module M00060, partly present)]
Step 1: UDP-N-acetyl-alpha-D-glucosamine => UDP-3-O-(3-hydroxytetradecanoyl)-N-acetylglucosamine. (3R)-3-Hydroxytetradecanoyl-[acyl-carrier protein] + UDP-N-acetyl-alpha-D-glucosamine <=> Acyl-carrier protein + UDP-3-O-(3-hydroxytetradecanoyl)-N-acetylglucosamine (R04567, EC 2.3.1.129). Catalysed by UDP-N-acetylglucosamine acyltransferase: AV939_05095.
Step 2: UDP-3-O-(3-hydroxytetradecanoyl)-N-acetylglucosamine => UDP-3-O-(3-hydroxytetradecanoyl)-D-glucosamine. UDP-3-O-(3-hydroxytetradecanoyl)-N-acetylglucosamine + H2O <=> UDP-3-O-(3-hydroxytetradecanoyl)-D-glucosamine + Acetate (R04587, EC 3.5.1.108). Catalysed by UDP-3-O-[3-hydroxymyristoyl] N-acetylglucosamine deacetylase: lpxC (AV939_15275).
Step 3: UDP-3-O-(3-hydroxytetradecanoyl)-D-glucosamine => UDP-2,3-bis(3-hydroxytetradecanoyl)glucosamine. UDP-3-O-(3-hydroxytetradecanoyl)-D-glucosamine + (3R)-3-Hydroxytetradecanoyl-[acyl-carrier protein] <=> UDP-2,3-bis(3-hydroxytetradecanoyl)glucosamine + Acyl-carrier protein (R04550, EC 2.3.1.191). Catalysed by UDP-3-O-[3-hydroxymyristoyl] glucosamine N-acyltransferase: AV939_13110.
Step 4: UDP-2,3-bis(3-hydroxytetradecanoyl)glucosamine => Lipid X. UDP-2,3-bis(3-hydroxytetradecanoyl)glucosamine + H2O <=> UMP + Lipid X (R04549, EC 3.6.1.54). Catalysed by UDP-2,3-diacylglucosamine hydrolase: AV939_12260.
Step 5: UDP-2,3-bis(3-hydroxytetradecanoyl)glucosamine + Lipid X => Lipid A disaccharide. UDP-2,3-bis(3-hydroxytetradecanoyl)glucosamine + Lipid X <=> UDP + Lipid A disaccharide (R04606, EC 2.4.1.182). Catalysed by lipid-A-disaccharide synthase: AV939_05100.
Step 6: Lipid A disaccharide => 2,3,2'3'-Tetrakis(3-hydroxytetradecanoyl)-D-glucosaminyl-1,6-beta-D-glucosamine 1,4'-bisphosphate. ATP + Lipid A disaccharide <=> ADP + 2,3,2'3'-Tetrakis(3-hydroxytetradecanoyl)-D-glucosaminyl-1,6-beta-D-glucosamine 1,4'-bisphosphate (R04657, EC 2.7.1.130). Catalysed by tetraacyldisaccharide 4'-kinase: AV939_10715.
Step 7: 2,3,2'3'-Tetrakis(3-hydroxytetradecanoyl)-D-glucosaminyl-1,6-beta-D-glucosamine 1,4'-bisphosphate => 3-Deoxy-D-manno-octulosonyl-lipid IV(A). 2,3,2'3'-Tetrakis(3-hydroxytetradecanoyl)-D-glucosaminyl-1,6-beta-D-glucosamine 1,4'-bisphosphate + CMP-3-deoxy-D-manno-octulosonate <=> 3-Deoxy-D-manno-octulosonyl-lipid IV(A) + CMP (R04658, EC 2.4.99.12). Catalysed by 3-deoxy-D-manno-octulosonic-acid transferase: AV939_01860.
Step 8: 3-Deoxy-D-manno-octulosonyl-lipid IV(A) => KDO2-lipid IVA. 3-Deoxy-D-manno-octulosonyl-lipid IV(A) + CMP-3-deoxy-D-manno-octulosonate <=> KDO2-lipid IVA + CMP (R05074, EC 2.4.99.13). Catalysed by 3-deoxy-D-manno-octulosonic-acid transferase: AV939_01860.
Step 9: KDO2-lipid IVA => Lauroyl-KDO2-lipid IV(A). Dodecanoyl-[acyl-carrier protein] + KDO2-lipid IVA <=> Lauroyl-KDO2-lipid IV(A) + Acyl-carrier protein (R05146, EC 2.3.1.241). Catalysed by Kdo2-lipid IVA lauroyltransferase/acyltransferase: AV939_13900.
Step 10: Lauroyl-KDO2-lipid IV(A) => KDO2-lipid A. Reaction R05075. No gene is listed for this step.

[Further reactions]
  Lipid IVB => Deacyl-lipid IVB. Lipid IVB + H2O <=> Deacyl-lipid IVB + (R)-3-Hydroxymyristic acid (R12198, EC 3.1.1.-). Catalysed by lipid A 3-O-deacylase: AV939_00180, AV939_03895.
  2,3,2'3'-Tetrakis(3-hydroxytetradecanoyl)-D-glucosaminyl-1,6-beta-D-glucosamine 1,4'-bisphosphate => Deacyl-lipid IVA. 2,3,2'3'-Tetrakis(3-hydroxytetradecanoyl)-D-glucosaminyl-1,6-beta-D-glucosamine 1,4'-bisphosphate + H2O <=> Deacyl-lipid IVA + (R)-3-Hydroxymyristic acid (R12199, EC 3.1.1.-). Catalysed by lipid A 3-O-deacylase: AV939_00180, AV939_03895.
  3-Deoxy-D-manno-octulosonyl-lipid IV(A) => 4-O-Phospho-alpha-Kdo-(2->6)-lipid IVA. 3-Deoxy-D-manno-octulosonyl-lipid IV(A) + ATP <=> 4-O-Phospho-alpha-Kdo-(2->6)-lipid IVA + ADP (R09767, EC 2.7.1.166). Catalysed by 3-deoxy-D-manno-octulosonic acid kinase: AV939_00305.
  Octadecanoyl-[acyl-carrier protein] + H. pylori KDO2-lipid IVA <=> Stearoyl-KDO2-lipid IVA + Acyl-carrier protein (R12193, EC 2.3.1.-). Catalysed by Kdo2-lipid IVA lauroyltransferase/acyltransferase: AV939_13900.
  3-Deoxy-D-manno-octulosonyl-lipid IV(A) + CMP-3-deoxy-D-manno-octulosonate <=> Di[3-deoxy-D-manno-octulosonyl]-lipid IV(A) + CMP (R06285, EC 2.4.99.13). Catalysed by 3-deoxy-D-manno-octulosonic-acid transferase: AV939_01860.

[Other genes on the map]
  AV939_01855: lipopolysaccharide heptosyltransferase [K02841; EC 2.4.99.23]
